Cardiolipin Biosynthesis CL(i-13:0/i-24:0/i-18:0/a-15:0) (SMP0060719, PW061669)

Organism: Homo sapiens
Category: Disease

Reactions:
1. NADH + Dihydroxyacetone phosphate + Hydrogen Ion => NAD + Glycerol 3-phosphate; catalysed by Glycerol-3-phosphate dehydrogenase [NAD(+)], cytoplasmic (GPD1)
2. Isotridecanoyl-CoA + Glycerol 3-phosphate => Coenzyme A + LPA(i-13:0/0:0); catalysed by Glycerol-3-phosphate acyltransferase 1, mitochondrial (GPAM)
3. Isotetracosanoyl-CoA + LPA(i-13:0/0:0) => Coenzyme A + PA(i-13:0/i-24:0); catalysed by 1-acyl-sn-glycerol-3-phosphate acyltransferase epsilon (AGPAT5)
4. Cytidine triphosphate + PA(i-13:0/i-24:0) => CDP-DG(i-13:0/i-24:0) + Pyrophosphate; catalysed by Phosphatidate cytidylyltransferase 2 (CDS2); EC 2.7.7.41
5. CDP-DG(i-13:0/i-24:0) + Glycerol 3-phosphate => Cytidine monophosphate + PGP(i-13:0/i-24:0); catalysed by CDP-diacylglycerol--glycerol-3-phosphate 3-phosphatidyltransferase, mitochondrial (PGS1); EC 2.7.8.5
6. Water + PGP(i-13:0/i-24:0) => PG(i-13:0/i-24:0) + Phosphate; catalysed by Phosphatidylglycerophosphatase and protein-tyrosine phosphatase 1 (PTPMT1)
7. CDP-DG(i-18:0/a-15:0) + PG(i-13:0/i-24:0) => Cytidine monophosphate + CL(i-13:0/i-24:0/i-18:0/a-15:0); catalysed by Cardiolipin synthase (CRLS1)

Linked pathways:
Glycolysis via Dihydroxyacetone phosphate

Proteins:
Phosphatidate cytidylyltransferase 2 (CDS2, O95674); Cardiolipin synthase (CRLS1, Q9UJA2); CDP-diacylglycerol--glycerol-3-phosphate 3-phosphatidyltransferase, mitochondrial (PGS1, Q32NB8); Glycerol-3-phosphate acyltransferase 1, mitochondrial (GPAM, Q9HCL2); Glycerol-3-phosphate dehydrogenase [NAD(+)], cytoplasmic (GPD1, P21695); Phosphatidylglycerophosphatase and protein-tyrosine phosphatase 1 (PTPMT1, Q8WUK0); 1-acyl-sn-glycerol-3-phosphate acyltransferase epsilon (AGPAT5, Q9NUQ2)

Metabolites:
CDP-DG(i-13:0/i-24:0); CDP-DG(i-18:0/a-15:0); CL(i-13:0/i-24:0/i-18:0/a-15:0); Coenzyme A; Cytidine monophosphate; Cytidine triphosphate; Dihydroxyacetone phosphate; Glycerol 3-phosphate; Hydrogen Ion; Isotetracosanoyl-CoA; Isotridecanoyl-CoA; LPA(i-13:0/0:0); NAD; NADH; PA(i-13:0/i-24:0); PG(i-13:0/i-24:0); PGP(i-13:0/i-24:0); Phosphate; Pyrophosphate; Water

Summary:
Cardiolipin (CL) is an important component of the inner mitochondrial membrane where it constitutes about 20% of the total lipid composition. It is essential for the optimal function of numerous enzymes that are involved in mitochondrial energy metabolism. (Wikipedia) Cardiolipin biosynthesis occurs mainly in the mitochondria, but there also exists an alternative synthesis route for CDP-diacylglycerol that takes place in the endoplasmic reticulum. This second route may supplement this pathway. All membrane-localized enzymes are coloured dark green in the image. First, dihydroxyacetone phosphate (or glycerone phosphate) from glycolysis is used by the cytosolic enzyme glycerol-3-phosphate dehydrogenase [NAD(+)] to synthesize sn-glycerol 3-phosphate. Second, the mitochondrial outer membrane enzyme glycerol-3-phosphate acyltransferase esterifies an acyl-group to the sn-1 position of sn-glycerol 3-phosphate to form 1-acyl-sn-glycerol 3-phosphate (lysophosphatidic acid or LPA). Third, the enzyme 1-acyl-sn-glycerol-3-phosphate acyltransferase converts LPA into phosphatidic acid (PA or 1,2-diacyl-sn-glycerol 3-phosphate) by esterifying an acyl-group to the sn-2 position of the glycerol backbone. PA is then transferred to the inner mitochondrial membrane to continue cardiolipin synthesis. Fourth, magnesium-dependent phosphatidate cytidylyltransferase catalyzes the conversion of PA into CDP-diacylglycerol. Fifth, CDP-diacylglycerol--glycerol-3-phosphate 3-phosphatidyltransferase synthesizes phosphatidylglycerophosphate (PGP). Sixth, phosphatidylglycerophosphatase and protein-tyrosine phosphatase dephosphorylates PGP to form phosphatidylglycerol (PG). Last, cardiolipin synthase catalyzes the synthesis of cardiolipin by transferring a phosphatidyl group from a second CDP-diacylglycerol to PG. It requires a divalent metal cation cofactor. Newly synthesized cardiolipins undergo remodeling, a process carried out by the enzyme tafazzin. A mutated tafazzin gene disrupts this post-synthetic remodeling and causes Barth syndrome (BTHS), an X-linked human disease (PMID: 16973164). BTHS patients seem to lack acyl specificity and consequently, many potential cardiolipin species can exist (PMID: 16226238).

References:
PMID 16678169, PMID 21173190, PMID 22409430, PMID 18238778, PMID 16460752, PMID 24549054, PMID 7772607, PMID 14702039, PMID 17974005